One subsystem of model (SysBioInra/RBApy), a genome-scale metabolic model of Arabidopsis thaliana: 5 reactions and 2 genes.

- 1-Methylxanthine + H2O_c + Oxygen_c → 1-Methyluric acid + H2O2 in the cytosol. ATXDH1 (XANTHINE DEHYDROGENASE 1); xanthine dehydrogenase (EC 1.17.1.4, 1.17.3.2), encoded by XDH1.
- 1,7-Dimethylxanthine + Oxygen_c + H2O_c → 1,7-Dimethyluric acid + H2O2 in the cytosol. ATXDH1 (XANTHINE DEHYDROGENASE 1); xanthine dehydrogenase (EC 1.17.1.4, 1.17.3.2), encoded by XDH1.
- Theobromine + H2O_c + Oxygen_c → 3,7-Dimethyluric acid + H2O2 in the cytosol. ATXDH1 (XANTHINE DEHYDROGENASE 1); xanthine dehydrogenase (EC 1.17.1.4, 1.17.3.2), encoded by XDH1.
- 7-Methylxanthine + Oxygen_c + H2O_c → 7-Methyluric acid + H2O2 in the cytosol. ATXDH1 (XANTHINE DEHYDROGENASE 1); xanthine dehydrogenase (EC 1.17.1.4, 1.17.3.2), encoded by XDH1.
- 1,3,7-Trimethyluric acid + Oxygen_c + 2 H2O_c → 3,6,8-Trimethylallantoin + CO2_c + H2O2 in the cytosol. uricase / urate oxidase / nodulin 35, putative (EC 1.7.3.3), encoded by AT2G26230.

Genes: XDH1, AT2G26230

Subsystem: Caffeine metabolism